lane122s000601_bin.5.o (franciscozorrilla/soil_auxo): Vitamins and Cofactor Biosynthesis
Organism: an organism or community that the file does not name
4 reactions and 2 genes.
The model file names no subsystems; reactions are grouped by the subsystem or pathway that their identifiers have in BiGG, VMH, KEGG or MetaCyc, so a group may be only a fragment of its pathway.

- CoA + H2O → 2 H+ + Pantetheine 4'-phosphate + Adenosine 3',5'-bisphosphate in the cytosol. Acyl Carrier Protein Synthase (EC 3.6.1.-), encoded by k141_146226_flag_0_multi_7_9938_len_27208_20.
- 4-Amino-5-hydroxymethyl-2-methylpyrimidine + CTP → 4-Amino-2-methyl-5-phosphomethylpyrimidine + CDP + H+ in the cytosol. Hydroxymethylpyrimidine kinase (CTP), encoded by k141_329790_flag_0_multi_9_0000_len_66612_22.
- 4-Amino-5-hydroxymethyl-2-methylpyrimidine + UTP → 4-Amino-2-methyl-5-phosphomethylpyrimidine + H+ + UDP in the cytosol. Hydroxymethylpyrimidine kinase (UTP), encoded by k141_329790_flag_0_multi_9_0000_len_66612_22.
- 4-Amino-5-hydroxymethyl-2-methylpyrimidine + GTP → 4-Amino-2-methyl-5-phosphomethylpyrimidine + GDP + H+ in the cytosol. Hydroxymethylpyrimidine kinase (GTP), encoded by k141_329790_flag_0_multi_9_0000_len_66612_22.